KBase model GCF_001013905.1, a genome-scale metabolic model of Streptomyces leeuwenhoekii: subsystems with one or two reactions
The model file names no subsystems; reactions are grouped by the subsystem or pathway that their identifiers have in BiGG, VMH, KEGG or MetaCyc, so a group may be only a fragment of its pathway.

Biosynthesis of siderophore group nonribosomal peptides
1. Isochorismate pyruvate-hydrolase, EC 3.3.2.1
   H2O + Isochorismate → Pyruvate + 2,3-Dihydroxy-2,3-dihydrobenzoate  (cytosol)
   Genes: ABM27_RS16975 and ABM27_RS21055
2. isochorismate pyruvate-lyase (salicylate-forming), EC 4.2.99.21
   Isochorismate → Pyruvate + SALC  (cytosol)
   Genes: ABM27_RS02335

Cysteine Metabolism
1. Sulfate adenyltransferase
   H2O + ATP + GTP + Sulfate ⇌ Phosphate + PPi + GDP + H+ + APS  (cytosol)
   Genes: ABM27_RS09040 and ABM27_RS09035 and ABM27_RS09045
2. O3-acetyl-L-serine:thiosulfate 2-amino-2-carboxyethyltransferase (reducing, L-cysteine-forming), EC 2.5.1.47, 2.5.1.49
   H2S2O3 + O-Acetyl-L-serine + trdrd → Acetate + H+ + Sulfite + L-Cysteine + trdox  (cytosol)
   Genes: ABM27_RS08050 and ABM27_RS33020 and ABM27_RS22960

glycerol-3-phosphate to cytochrome bo oxidase electron transfer
1. sn-glycerol 3-phosphate:ubiquinone-8 oxidoreductase, EC 1.1.5.3, 1.1.99.5
   Glycerol-3-phosphate + Ubiquinone-8 → Glycerone-phosphate + Ubiquinol-8  (cytosol)
   Genes: ABM27_RS28465
2. anaerobic glycerol-3-phosphate dehydrogenase, EC 1.1.5.3, 1.1.99.5
   Glycerol-3-phosphate + 2-Demethylmenaquinone 8 → Glycerone-phosphate + 2-Demethylmenaquinol 8  (cytosol)
   Genes: ABM27_RS28465

(aminomethyl)phosphonate degradation
1. diphosphate phosphohydrolase, EC 3.6.1.1
   H2O + PPi → 2 Phosphate + H+  (cytosol)
   Genes: ABM27_RS17325

Methionine Metabolism
1. L-Serine hydro-lyase (adding homocysteine), EC 4.2.1.22
   L-Serine + Homocysteine ⇌ H2O + Cystathionine  (cytosol)
   Genes: ABM27_RS22125

Amino acids and related molecules
1. D-O-Phosphoserine phosphohydrolase, EC 3.1.3.3
   H2O + D-O-Phosphoserine → Phosphate + D-Serine  (cytosol)
   Genes: ABM27_RS33700

Polycyclic aromatic hydrocarbon degradation
1. 1-hydroxy-2-naphthoate,NADH:oxygen oxidoreductase (2-hydroxylating, decarboxylating), EC 1.14.13.1, 1.14.13.135
   NADH + O2 + 2 H+ + 1-Hydroxy-2-naphthoate → H2O + NAD + CO2 + 1,2-Naphthalenediol  (cytosol)
   Genes: ABM27_RS03075 and ABM27_RS34635

Purine and Pyrimidine Biosynthesis
1. dihydroorotic acid (menaquinone-8), EC 1.3.3.1
   S-Dihydroorotate + Menaquinone 8 → Orotate + Menaquinol 8  (cytosol)
   Genes: ABM27_RS29340

Transport, extracellular
1. calcium transport in/out via proton antiporter, EC 2.A.19.-.-
   Ca2+ [cytosol] + H+ [extracellular space] ⇌ Ca2+ [extracellular space] + H+ [cytosol]
   Genes: ABM27_RS27070
2. L-lactate reversible transport via proton symport
   H+ [extracellular space] + L-Lactate [extracellular space] ⇌ H+ [cytosol] + L-Lactate [cytosol]
   Genes: ABM27_RS22400

Cyanoamino acid metabolism
1. (5-Glutamyl)-peptide:amino-acid 5-glutamyltransferase, EC 2.3.2.2
   L-Glutamate + L-3-Cyanoalanine ⇌ H2O + gamma-Glutamyl-beta-cyanoalanine  (cytosol)
   Genes: ABM27_RS07985 and ABM27_RS07835

glycerol degradation I
1. glycerol transport in/out via diffusion reversible
   Glycerol [cytosol] ⇌ Glycerol [extracellular space]
   Genes: ABM27_RS28475 and ABM27_RS29690

Butirosin and neomycin biosynthesis
1. FMNH2:NAD+ oxidoreductase, EC 1.5.1.-, 1.5.1.29, 1.5.1.39
   NADH + FMN + 2 H+ → NAD + FMNH2  (cytosol)
   Genes: ABM27_RS05090 and ABM27_RS16810

catechol degradation to beta-ketoadipate
1. 2,5-Dihydro-5-oxofuran-2-acetate lyase (decyclizing), EC 5.5.1.1
   Muconolactone ⇌ H+ + cis,cis-Muconate  (cytosol)
   Genes: ABM27_RS08055

Teichoic acid biosynthesis
1. trans-hexaprenyltranstransferase, EC 2.5.1.-, 2.5.1.30
   Isopentenyldiphosphate + all-trans-Hexaprenyl diphosphate → PPi + H+ + all-trans-Heptaprenyl diphosphate  (cytosol)
   Genes: ABM27_RS16380

Carbon fixation in photosynthetic organisms
1. Sedoheptulose 1,7-bisphosphate D-glyceraldehyde-3-phosphate-lyase, EC 4.1.2.-, 4.1.2.13
   Sedoheptulose 1,7-bisphosphate ⇌ Glycerone-phosphate + D-Erythrose4-phosphate  (cytosol)
   Genes: ABM27_RS18065
2. D-Fructose 6-phosphate:D-glyceraldehyde-3-phosphate glycolaldehyde transferase, EC 2.2.1.1
   D-fructose-6-phosphate + Glyceraldehyde3-phosphate ⇌ D-Xylulose5-phosphate + D-Erythrose4-phosphate  (cytosol)
   Genes: (ABM27_RS06970 and ABM27_RS27220 and ABM27_RS07560) or ABM27_RS06055 or ABM27_RS06050

Peptidoglycan Metabolism
1. Undecaprenyl-diphospho-N-acetylmuramoyl-(N-acetylglucosamine)-, EC 6.3.1.2
   ATP + NH3 + Undecaprenyl-diphospho-N-acetylmuramoyl-(N-acetylglucosamine)-L-alanyl-D-glutamyl-L-lysyl-D-alanyl-D-alanine → ADP + Phosphate + H+ + Undecaprenyl-diphospho-N-acetylmuramoyl-(N-acetylglucosamine)-L-alanyl-D-glutaminyl-L-lysyl-D-alanyl-D-alanine  (cytosol)
   Genes: ABM27_RS25910 and ABM27_RS25785

Aminobenzoate degradation
1. Acylamide aminohydrolase, EC 3.5.1.4
   H2O + Benzamide → NH3 + Benzoate  (cytosol)
   Genes: ABM27_RS18720

Transport, Outer Membrane Porin
1. FE3t4
   fe3 [extracellular space] → fe3 [cytosol]
   Genes: ABM27_RS30540
2. Potassium uptake, EC 1.A.1.-.-
   K+ [extracellular space] ⇌ K+ [cytosol]
   Genes: ABM27_RS23990

Lipoic acid metabolism
1. ATP:lipoate adenylyltransferase, EC 2.7.7.63
   ATP + Lipoate ⇌ PPi + Lipoyl-AMP  (cytosol)
   Genes: ABM27_RS07895

superoxide radicals degradation
1. Superoxide:superoxide oxidoreductase, EC 1.15.1.1
   2 H+ + 2 O2- → O2 + H2O2  (cytosol)
   Genes: ABM27_RS24225

superpathway of chorismate metabolism
1. GTP 7,8-8,9-dihydrolase, EC 3.5.4.16
   H2O + GTP → Formate + H+ + 7,8-Dihydroneopterin 3'-triphosphate  (cytosol)
   Genes: ABM27_RS17295
2. 1,4-dihydroxy-2-naphthoate octaprenyltransferase, EC 2.5.1.74
   1-4-Dihydroxy-2-naphthoate + Farnesylfarnesylgeraniol → CO2 + PPi + 2-Demethylmenaquinol 8  (cytosol)

Citric Acid Cycle
1. fumarate reductase, EC 1.3.99.1
   Fumarate + Menaquinol 8 ⇌ Succinate + Menaquinone 8  (cytosol)
   Genes: (ABM27_RS15270 and ABM27_RS04745 and ABM27_RS14335) or (ABM27_RS15260 and ABM27_RS15265) or (ABM27_RS15270 and ABM27_RS04745 and ABM27_RS04740 and ABM27_RS15275 and ABM27_RS14340 and ABM27_RS14335)
2. fumarate reductase, EC 1.3.99.1
   Fumarate + 2-Demethylmenaquinol 8 ⇌ Succinate + 2-Demethylmenaquinone 8  (cytosol)
   Genes: (ABM27_RS15270 and ABM27_RS04745 and ABM27_RS14335) or (ABM27_RS15260 and ABM27_RS15265) or (ABM27_RS15270 and ABM27_RS04745 and ABM27_RS15275 and ABM27_RS04740 and ABM27_RS14340 and ABM27_RS14335)

Dioxin degradation
1. salicylate,NADH:oxygen oxidoreductase (1-hydroxylating, decarboxylating), EC 1.14.13.1
   NADH + O2 + 2 H+ + SALC → H2O + NAD + CO2 + Catechol  (cytosol)
   Genes: ABM27_RS03075 and ABM27_RS34635

Oxidoreduction of electron transfer metabolites
1. NADH dehydrogenase (ubiquinone-8 & 3.5 protons), EC 1.6.5.3
   NADH [cytosol] + 4.5 H+ [cytosol] + Ubiquinone-8 [cytosol] ⇌ NAD [cytosol] + 3.5 H+ [extracellular space] + Ubiquinol-8 [cytosol]
   Genes: ABM27_RS09365 or (ABM27_RS16515 and ABM27_RS16255 and ABM27_RS16260 and ABM27_RS16460 and ABM27_RS16280 and ABM27_RS16300 and ABM27_RS16495 and ABM27_RS16465 and ABM27_RS16480 and ABM27_RS16270 and ABM27_RS16285 and ABM27_RS16490 and ABM27_RS16505 and ABM27_RS16265 and ABM27_RS16455 and ABM27_RS17240 and ABM27_RS16520 and ABM27_RS16295 and ABM27_RS16470 and ABM27_RS16290 and ABM27_RS16485 and ABM27_RS16475 and ABM27_RS16500 and ABM27_RS16510)

Lipids
1. acyl-CoA dehydrogenase (hexadecanoyl-CoA)
   NADH + H+ + (2E)-Hexadecenoyl-CoA → NAD + Palmitoyl-CoA  (cytosol)
   Genes: ABM27_RS02945

glycerol degradation V
1. Phosphoenolpyruvate:glycerone phosphotransferase, EC 2.7.1.121
   Phosphoenolpyruvate + Glycerone ⇌ Pyruvate + Glycerone-phosphate  (cytosol)
   Genes: ABM27_RS32385 or ABM27_RS32380

heterolactic fermentation
1. rxn11040, EC 1.1.1.343, 1.1.1.44
   NAD + 6-Phospho-D-gluconate ⇌ NADH + CO2 + D-Ribulose5-phosphate  (cytosol)
   Genes: ABM27_RS19100 and ABM27_RS06995

ATP biosynthesis
1. F(1)-ATPase, EC 3.6.3.14, 7.1.2.2
   ADP [cytosol] + Phosphate [cytosol] + 4 H+ [extracellular space] ⇌ H2O [cytosol] + ATP [cytosol] + 3 H+ [cytosol]
   Genes: ABM27_RS12570 and ABM27_RS12580 and ABM27_RS12565 and ABM27_RS12575 and ABM27_RS12585

Carbohydrates and related molecules
1. 6-phospho-beta-glucosidase
   H2O + Salicin-6P → D-glucose-6-phosphate + Saligenin  (cytosol)
   Genes: ABM27_RS06915

adenosylcobalamin biosynthesis II (aerobic)
1. S-adenosyl-L-methionine:uroporphyrinogen-III C-methyltransferase, EC 2.1.1.107
   S-Adenosyl-L-methionine + UroporphyrinogenIII ⇌ S-Adenosyl-homocysteine + H+ + Precorrin 1  (cytosol)
   Genes: ABM27_RS28960 and ABM27_RS16895
2. S-adenosyl-L-methionine:precorrin-1 C-methyltransferase, EC 2.1.1.107
   S-Adenosyl-L-methionine + Precorrin 1 ⇌ S-Adenosyl-homocysteine + Precorrin 2  (cytosol)
   Genes: ABM27_RS28960 and ABM27_RS16895

D-Alanine metabolism
1. alanine racemase, EC 5.1.1.1
   L-Alanine ⇌ D-Alanine  (cytosol)
   Genes: ABM27_RS15780
2. D-AlanineD-Alanine ligase (ADP-forming), EC 6.3.2.4
   ATP + 2 D-Alanine → ADP + Phosphate + H+ + Ala-Ala  (cytosol)

Butanoate metabolism
1. Acetoacetate:CoA ligase (AMP-forming), EC 6.2.1.16
   ATP + CoA + Acetoacetate → PPi + AMP + H+ + Acetoacetyl-CoA  (cytosol)
   Genes: (ABM27_RS29715 and ABM27_RS08550) or (ABM27_RS31810 and ABM27_RS04095 and ABM27_RS25020 and ABM27_RS33755 and ABM27_RS07315 and ABM27_RS26230 and ABM27_RS29945 and ABM27_RS16650 and ABM27_RS33280 and ABM27_RS23770 and ABM27_RS18910 and ABM27_RS31815 and ABM27_RS05975 and ABM27_RS05665 and ABM27_RS33235 and ABM27_RS05940 and ABM27_RS08550 and ABM27_RS24565 and ABM27_RS28305 and ABM27_RS33375 and ABM27_RS02910)

superpathway of methylglyoxal degradation
1. D-lactate dehydrogenase, EC 1.1.-.-, 1.1.2.4, 1.1.5.-
   D-Lactate + Ubiquinone-8 → Pyruvate + Ubiquinol-8  (cytosol)
   Genes: ABM27_RS26290

aerobic respiration I (cytochrome c)
1. dihydronicotinamide adenine dinucleotide-coenzyme Q reductase, EC 1.6.5.2, 1.6.5.3, 1.6.5.9
   NADH + H+ + Ubiquinone-8 → NAD + Ubiquinol-8  (cytosol)
   Genes: ABM27_RS20045 and ABM27_RS05725 and ABM27_RS30455 and ABM27_RS33690 and ABM27_RS22065 and ABM27_RS07565 and ABM27_RS02600 and ABM27_RS02295
2. fumarate reductase complex (i.e. FRD, involved in anaerobic respiration, repressed in aerobic respiration), EC 1.3.5.1, 1.3.99.1
   Succinate + Ubiquinone-8 ⇌ Fumarate + Ubiquinol-8  (cytosol)
   Genes: (ABM27_RS15270 and ABM27_RS04745 and ABM27_RS14335) or (ABM27_RS15260 and ABM27_RS15265) or (ABM27_RS15270 and ABM27_RS04745 and ABM27_RS15275 and ABM27_RS04740 and ABM27_RS14340 and ABM27_RS14335)

ophiobolin F biosynthesis
1. geranylgeranyl-diphosphate:isopentenyl-diphosphate transtransferase, EC 2.5.1.81
   Isopentenyldiphosphate + Geranylgeranyl diphosphate → PPi + H+ + pendp  (cytosol)
   Genes: ABM27_RS16380

enterobacterial common antigen biosynthesis
1. UDP-N-acetyl-D-glucosamine:undecaprenyl-phosphate N-acetyl-D-glucosamine phosphotransferase, EC 2.7.8.33
   UDP-N-acetylglucosamine + Undecaprenylphosphate ⇌ UMP + Undecaprenyl diphospho N-acetyl-glucosamine  (cytosol)
   Genes: ABM27_RS12635

Quinone Biosynthesis
1. PPTT, EC 2.5.1.-, 2.5.1.33
   Isopentenyldiphosphate + pendp → PPi + H+ + all-trans-Hexaprenyl diphosphate  (cytosol)
   Genes: ABM27_RS16380

L-methionine salvage from L-homocysteine
1. S-methylmethionine homocysteine transmethylase, EC 2.1.1.10
   Homocysteine + S-Methyl-L-methionine ⇌ 2 L-Methionine + H+  (cytosol)
   Genes: ABM27_RS08875

pyruvate fermentation to hexanol (engineered)
1. trans-2-hexenoyl-CoA  reductase (NAD+), EC 1.3.1.44
   NADH + H+ + (2E)-Hexenoyl-CoA → NAD + Hexanoyl-CoA  (cytosol)
   Genes: ABM27_RS02945

pyruvate to cytochrome bo oxidase electron transfer
1. pyruvic (cytochrome b1) dehydrogenase, EC 1.2.2.2, 1.2.5.1
   H2O + Pyruvate + Ubiquinone-8 → CO2 + Acetate + Ubiquinol-8  (cytosol)
   Genes: ABM27_RS08745

long-chain fatty acid activation
1. acyl-coenzyme A ligase, EC 6.2.1.3
   ATP + CoA + ocdca → PPi + AMP + H+ + strcoa  (cytosol)
   Genes: ABM27_RS31810 and ABM27_RS04095 and ABM27_RS33755 and ABM27_RS25020 and ABM27_RS07315 and ABM27_RS26230 and ABM27_RS29945 and ABM27_RS16650 and ABM27_RS33280 and ABM27_RS23770 and ABM27_RS18910 and ABM27_RS31815 and ABM27_RS05975 and ABM27_RS05665 and ABM27_RS33235 and ABM27_RS05940 and ABM27_RS24565 and ABM27_RS08550 and ABM27_RS28305 and ABM27_RS33375 and ABM27_RS02910
2. acyl-coenzyme A ligase, EC 6.2.1.3
   ATP + CoA + Myristic acid → PPi + AMP + H+ + Myristoyl-CoA  (cytosol)
   Genes: ABM27_RS31810 and ABM27_RS04095 and ABM27_RS33755 and ABM27_RS25020 and ABM27_RS07315 and ABM27_RS26230 and ABM27_RS29945 and ABM27_RS16650 and ABM27_RS33280 and ABM27_RS23770 and ABM27_RS18910 and ABM27_RS31815 and ABM27_RS05975 and ABM27_RS05665 and ABM27_RS33235 and ABM27_RS05940 and ABM27_RS24565 and ABM27_RS08550 and ABM27_RS28305 and ABM27_RS33375 and ABM27_RS02910

Valine, leucine, and isoleucine metabolism
1. 3-Hydroxy-2-methylpropanoate:NAD+ oxidoreductase, EC 1.1.1.31
   NAD + 3-Hydroxyisobutyrate ⇌ NADH + H+ + 3-Oxo-2-methylpropanoate  (cytosol)
   Genes: (ABM27_RS05145 and ABM27_RS20355 and ABM27_RS02470) or (ABM27_RS12510 and ABM27_RS06615 and ABM27_RS28800 and ABM27_RS33270 and ABM27_RS07640 and ABM27_RS31765 and ABM27_RS32500 and ABM27_RS09570)

Central Metabolism
1. 2-oxoglutarate synthase (rev), EC 1.2.7.3
   CO2 + H+ + Succinyl-CoA + Reducedferredoxin ⇌ CoA + 2-Oxoglutarate + Oxidizedferredoxin  (cytosol)
   Genes: ABM27_RS16320 or ABM27_RS16325

Carbon fixation pathways in prokaryotes
1. Succinate:(acceptor) oxidoreductase, EC 1.3.99.1
   Fumarate + FADH2 → FAD + Succinate + H+  (cytosol)
   Genes: ABM27_RS15260 or ABM27_RS15265 or (ABM27_RS15270 and ABM27_RS04745 and ABM27_RS04740 and ABM27_RS15275 and ABM27_RS14340 and ABM27_RS14335)

superpathway of cytosolic glycolysis (plants), pyruvate dehydrogenase and TCA cycle
1. 2-Oxoglutarate dehydrogenase complex, EC 1.2.1.M9, 1.2.4.2, 1.8.1.4
   NAD + CoA + 2-Oxoglutarate ⇌ NADH + CO2 + Succinyl-CoA  (cytosol)
   Genes: ABM27_RS13490 or ABM27_RS13490

Channel-type facilitator
1. potassium transport out via proton antiport, EC 2.A.37.-.-
   H+ [extracellular space] + K+ [cytosol] ⇌ H+ [cytosol] + K+ [extracellular space]
   Genes: ABM27_RS10205 and ABM27_RS10200

Styrene degradation
1. AMID5, EC 3.5.1.4
   H2O + Acrylamide → NH3 + Acrylate  (cytosol)
   Genes: ABM27_RS18720

trehalose biosynthesis I
1. UDPglucose:D-glucose-6-phosphate 1-alpha-D-glucosyltransferase, EC 2.4.1.15
   UDP-glucose + D-glucose-6-phosphate ⇌ UDP + Trehalose 6-phosphate  (cytosol)
   Genes: ABM27_RS20710

Inositol Metabolism
1. rxn03931, EC 3.7.1.-
   H2O + DKDI → H+ + DKH  (cytosol)
   Genes: ABM27_RS05570

Nucleotide Metabolism
1. adenylate kinase (Inorganic triphosphate)
   AMP + Triphosphate ⇌ ADP + PPi  (cytosol)
   Genes: ABM27_RS15875

arsenic detoxification (mammals)
1. arsenite transporter via uniport
   Arsenite [cytosol] ⇌ Arsenite [extracellular space]
   Genes: ABM27_RS11230

superpathway of histidine, purine, and pyrimidine biosynthesis
1. (S)-dihydroorotate:quinone oxidoreductase, EC 1.3.3.1, 1.3.5.2
   S-Dihydroorotate + Ubiquinone-8 → Orotate + Ubiquinol-8  (cytosol)
   Genes: ABM27_RS29340

Respiration
1. Ferredoxin:NADP+ oxidoreductase, EC 1.18.1.2
   NADP + H+ + Reducedferredoxin ⇌ NADPH + Oxidizedferredoxin  (cytosol)
   Genes: ABM27_RS03520 and ABM27_RS31205

sedoheptulose bisphosphate bypass
1. ATP:Sedoheptulose 7-phosphate 1-phosphotransferase, EC 2.7.1.11
   ATP + Sedoheptulose7-phosphate ⇌ ADP + H+ + Sedoheptulose 1,7-bisphosphate  (cytosol)
   Genes: ABM27_RS12320 and ABM27_RS30605

Alternate Carbon
1. S-adenosyl-L-methionine:(E)-prop-1-ene-1,2,3-tricarboxylate 2'-O-methyltransferase, EC 2.1.1.144
   S-Adenosyl-L-methionine + trans-Aconitate ⇌ S-Adenosyl-homocysteine + (E)-3-(Methoxycarbonyl)pent-2-enedioate  (cytosol)
   Genes: ABM27_RS21870

pentose phosphate pathway (oxidative branch) I
1. D-glucose-6-phosphate:NADP+ 1-oxidoreductase, EC 1.1.1.363, 1.1.1.49
   NADP + D-glucose-6-phosphate ⇌ NADPH + H+ + 6-phospho-D-glucono-1-5-lactone  (cytosol)
   Genes: ABM27_RS27210 and ABM27_RS06980

Fatty acid activation
1. fatty-acid--CoA ligase (octadecenoate)
   ATP + CoA + octadecenoate → PPi + AMP + Octadecenoyl-CoA  (cytosol)
   Genes: ABM27_RS31810 and ABM27_RS04095 and ABM27_RS25020 and ABM27_RS33755 and ABM27_RS07315 and ABM27_RS26230 and ABM27_RS29945 and ABM27_RS16650 and ABM27_RS33280 and ABM27_RS23770 and ABM27_RS18910 and ABM27_RS31815 and ABM27_RS05975 and ABM27_RS05665 and ABM27_RS33235 and ABM27_RS05940 and ABM27_RS08550 and ABM27_RS24565 and ABM27_RS28305 and ABM27_RS33375 and ABM27_RS02910

Threonine and Lysine Metabolism
1. diaminopimelate dehydrogenase
   NADPH + NH3 + 2 H+ + tetrahydrodipicolinate → NADP + meso-2,6-Diaminopimelate  (cytosol)

L-lysine biosynthesis I
1. L-Aspartate-4-semialdehyde hydro-lyase (adding pyruvate and cyclizing), EC 4.2.1.52
   Pyruvate + L-Aspartate4-semialdehyde → 2 H2O + H+ + Dihydrodipicolinate  (cytosol)

Fatty acid synthesis
1. b-ketoacyl synthetase (n-C18:1)
   15 NADPH + Acetyl-CoA + 22 H+ + 8 Malonyl-CoA → 7 H2O + 15 NADP + 9 CoA + 8 CO2 + octadecenoate  (cytosol)

Lipid A-core biosynthesis (E. coli K-12)
1. heptosyltransferase I (LPS core synthesis), EC 2.4.-.-
   3 H+ + kdo2-lipid a + ADP-L-glycero-D-manno-heptose → ADP + heptosyl-kdo2-lipidA  (cytosol)
2. heptosyltransferase II (LPS core synthesis), EC 2.-.-.-
   ADP-L-glycero-D-manno-heptose + heptosyl-kdo2-lipidA → ADP + heptosyl-heptosyl-kdo2-lipidA  (cytosol)

superpathway of (Kdo)2-lipid A biosynthesis
1. D-arabinose-5-phosphate aldose-ketose-isomerase, EC 5.3.1.13
   D-Ribulose5-phosphate → D-Arabinose5-phosphate  (cytosol)